A KEGG organism pathway
Organism: Campylobacter jejuni RM1221 (Prokaryotes > Bacteria > Campylobacterota > Campylobacter)
Derived from the reference map by orthology, which does not show that the pathway is active here.

Reaction sequence 1
(1) L-Aspartate => 4-Phospho-L-aspartate. ATP + L-Aspartate <=> ADP + 4-Phospho-L-aspartate (R00480, EC 2.7.2.4). Catalysed by aspartate kinase: CJE0685.
(2) 4-Phospho-L-aspartate => L-Aspartate 4-semialdehyde. L-Aspartate 4-semialdehyde + Orthophosphate + NADP+ <=> 4-Phospho-L-aspartate + NADPH + H+ (R02291, EC 1.2.1.11). Catalysed by aspartate-semialdehyde dehydrogenase: asd (CJE1167).
(3) L-Aspartate 4-semialdehyde => (2S,4S)-4-Hydroxy-2,3,4,5-tetrahydrodipicolinate. L-Aspartate 4-semialdehyde + Pyruvate <=> (2S,4S)-4-Hydroxy-2,3,4,5-tetrahydrodipicolinate + H2O (R10147, EC 4.3.3.7). Catalysed by 4-hydroxy-tetrahydrodipicolinate synthase: dapA (CJE0897).
(4) (2S,4S)-4-Hydroxy-2,3,4,5-tetrahydrodipicolinate => 2,3,4,5-Tetrahydrodipicolinate. 2,3,4,5-Tetrahydrodipicolinate + NAD+ + H2O <=> (2S,4S)-4-Hydroxy-2,3,4,5-tetrahydrodipicolinate + NADH + H+ (R04198, EC 1.17.1.8). Catalysed by 4-hydroxy-tetrahydrodipicolinate reductase: dapB (CJE0190). Alternatively: 2,3,4,5-Tetrahydrodipicolinate + NADP+ + H2O <=> (2S,4S)-4-Hydroxy-2,3,4,5-tetrahydrodipicolinate + NADPH + H+ (R04199, EC 1.17.1.8). Catalysed by 4-hydroxy-tetrahydrodipicolinate reductase: dapB.
(5) 2,3,4,5-Tetrahydrodipicolinate => N-Succinyl-2-L-amino-6-oxoheptanedioate. Succinyl-CoA + 2,3,4,5-Tetrahydrodipicolinate + H2O <=> CoA + N-Succinyl-2-L-amino-6-oxoheptanedioate (R04365, EC 2.3.1.117). Catalysed by 2,3,4,5-tetrahydropyridine-2,6-dicarboxylate N-succinyltransferase: CJE1777.
(6) N-Succinyl-2-L-amino-6-oxoheptanedioate <=> N-Succinyl-LL-2,6-diaminoheptanedioate. N-Succinyl-LL-2,6-diaminoheptanedioate + 2-Oxoglutarate <=> N-Succinyl-2-L-amino-6-oxoheptanedioate + L-Glutamate (R04475, EC 2.6.1.17). Catalysed by acetylornithine/N-succinyldiaminopimelate aminotransferase: argD (CJE0278).
(7) N-Succinyl-LL-2,6-diaminoheptanedioate => LL-2,6-Diaminoheptanedioate. N-Succinyl-LL-2,6-diaminoheptanedioate + H2O <=> Succinate + LL-2,6-Diaminoheptanedioate (R02734, EC 3.5.1.18). Catalysed by succinyl-diaminopimelate desuccinylase: dapE (CJE1192).
(8) LL-2,6-Diaminoheptanedioate <=> meso-2,6-Diaminoheptanedioate (R02735, EC 5.1.1.7). Catalysed by diaminopimelate epimerase: dapF (CJE1702).
(9) meso-2,6-Diaminoheptanedioate => L-Lysine. meso-2,6-Diaminoheptanedioate <=> L-Lysine + CO2 (R00451, EC 4.1.1.20). Catalysed by diaminopimelate decarboxylase: lysA (CJE0359).

Further reactions
  meso-2,6-Diaminoheptanedioate => UDP-N-acetylmuramoyl-L-alanyl-gamma-D-glutamyl-meso-2,6-diaminopimelate. ATP + UDP-N-acetylmuramoyl-L-alanyl-D-glutamate + meso-2,6-Diaminoheptanedioate <=> ADP + Orthophosphate + UDP-N-acetylmuramoyl-L-alanyl-gamma-D-glutamyl-meso-2,6-diaminopimelate (R02788, EC 6.3.2.13). Catalysed by UDP-N-acetylmuramoyl-L-alanyl-D-glutamate--2,6-diaminopimelate ligase: murE (CJE1813).
  UDP-N-acetylmuramoyl-L-alanyl-gamma-D-glutamyl-meso-2,6-diaminopimelate => UDP-N-acetylmuramoyl-L-alanyl-D-glutamyl-6-carboxy-L-lysyl-D-alanyl-D-alanine. ATP + UDP-N-acetylmuramoyl-L-alanyl-gamma-D-glutamyl-meso-2,6-diaminopimelate + D-Alanyl-D-alanine <=> ADP + Orthophosphate + UDP-N-acetylmuramoyl-L-alanyl-D-glutamyl-6-carboxy-L-lysyl-D-alanyl-D-alanine (R04617, EC 6.3.2.10). Catalysed by UDP-N-acetylmuramoyl-tripeptide--D-alanyl-D-alanine ligase: CJE0886.
  L-Homoserine <=> L-Aspartate 4-semialdehyde. L-Homoserine + NAD+ <=> L-Aspartate 4-semialdehyde + NADH + H+ (R01773, EC 1.1.1.3). Catalysed by homoserine dehydrogenase: hom (CJE0145).
  L-Homoserine <=> L-Aspartate 4-semialdehyde. L-Homoserine + NADP+ <=> L-Aspartate 4-semialdehyde + NADPH + H+ (R01775, EC 1.1.1.3). Catalysed by homoserine dehydrogenase: hom.

Compounds on the reference map, across all species
Acetyl-CoA; 2-Oxoglutarate; L-Lysine; L-Aspartate; L-Homoserine; 2-Oxoadipate; L-Aspartate 4-semialdehyde; N6-(L-1,3-Dicarboxypropyl)-L-lysine; LL-2,6-Diaminoheptanedioate; meso-2,6-Diaminoheptanedioate; L-2-Aminoadipate; (R)-2-Hydroxybutane-1,2,4-tricarboxylate; 4-Phospho-L-aspartate; L-2-Amino-6-oxoheptanedioate; 2,3,4,5-Tetrahydrodipicolinate; (Z)-But-1-ene-1,2,4-tricarboxylate; L-2-Aminoadipate 6-semialdehyde; N6-Acetyl-LL-2,6-diaminoheptanedioate; N-Succinyl-LL-2,6-diaminoheptanedioate; N-Succinyl-2-L-amino-6-oxoheptanedioate; UDP-N-acetylmuramoyl-L-alanyl-gamma-D-glutamyl-meso-2,6-diaminopimelate; UDP-N-acetylmuramoyl-L-alanyl-D-glutamyl-6-carboxy-L-lysyl-D-alanyl-D-alanine; alpha-Aminoadipoyl-S-acyl enzyme; N-Acetyl-L-2-amino-6-oxopimelate; L-2-Aminoadipate adenylate; Homoisocitrate; L-Pyrrolysine; LysW-gamma-L-alpha-aminoadipate; LysW-gamma-L-alpha-aminoadipyl 6-phosphate; LysW-gamma-L-alpha-aminoadipate 6-semialdehyde; LysW-gamma-L-lysine; (2S,4S)-4-Hydroxy-2,3,4,5-tetrahydrodipicolinate; (2R,3R)-3-Methylornithine; (2R,3R)-3-Methylornithinyl-N6-lysine; (2R,3R)-3-Methylglutamyl-5-semialdehyde-N6-lysine

This pathway is Lysine biosynthesis - Campylobacter jejuni RM1221.
KEGG pathway cjr00300
Class: Metabolism > Amino acid metabolism

Modules complete in this genome
  Lysine biosynthesis, succinyl-DAP pathway, aspartate => lysine (M00016)

Related pathways
  Glycolysis / Gluconeogenesis; Citrate cycle (TCA cycle); Alanine, aspartate and glutamate metabolism; Glycine, serine and threonine metabolism; Peptidoglycan biosynthesis; Pyruvate metabolism
